One subsystem of mitoMAP (StochasticBiology/MROs), a genome-scale metabolic model of Mus musculus: 12 reactions and 19 genes.

reaction | equation | compartment | EC | gene rule | PMID
PCHOLPm hs Phosphatidylcholine + H2O --> Phosphatidate + Choline | H2O + Phosphatidylcholine -> H + Choline + Phosphatidate | mitochondrion | 3.1.4.4 | Pld3 or ENSG00000105223 | -
CDSm CTP + Phosphatidate --> Diphosphate + CDP-diacylglycerol | H + Phosphatidate + CTP <-> Diphosphate + CDP-diacylglycerol | mitochondrion | 2.7.7.41 | Tamm41 or ENSG00000144559 | -
PGPPTm CDP-diacylglycerol + sn-Glycerol 3-phosphate --> CMP + Phosphatidylglycerophosphate | CDP-diacylglycerol + sn-Glycerol 3-phosphate -> H + CMP + Phosphatidylglycerophosphate | mitochondrion | 2.7.8.5 | Pgs1 or ENSG00000087157 | -
PGPP hsm mitoMap Phosphatidylglycerophosphate + H2O --> Phosphatidylglycerol + Orthophosphate | H2O + Phosphatidylglycerophosphate -> Orthophosphate + Phosphatidylglycerol | mitochondrion | 3.1.3.27 | Ptpmt1 or ENSG00000110536 | -
CLS hsm mitoMap Phosphatidylglycerol + CDP-diacylglycerol --> Cardiolipin + CMP | CDP-diacylglycerol + Phosphatidylglycerol -> H + CMP + Cardiolipin | mitochondrion | 2.7.8.41 | Crls1 or Crls1 | -
CLPN mitoMap 2 Phosphatidylglycerol --> Cardiolipin + Glycerol | 2 Phosphatidylglycerol <-> Cardiolipin + Glycerol | mitochondrion | 2.7.8.- | Crls1 or ENSG00000088766 | -
GLYK ATP + Glycerol --> ADP + sn-Glycerol 3-phosphate | ATP + Glycerol -> H + ADP + sn-Glycerol 3-phosphate | cytosol | 2.7.1.30 | Gk or ENSG00000198814 | -
GLYC3Ptm Glycerol 3-phosphate transport - diffusion | sn-Glycerol 3-phosphate [cytosol] + 1.64 Proton Motive Force [mitochondrion] -> sn-Glycerol 3-phosphate [mitochondrion] + 1.64 Proton Motive Force [cytosol] | several | - | - | -
GPAMm hsB mitoMap sn-Glycerol 3-phosphate + Acyl-CoA --> 1-Acyl-sn-glycerol 3-phosphate + CoA | Palmitoyl-CoA + sn-Glycerol 3-phosphate -> CoA + 1-Acyl-sn-glycerol 3-phosphate | mitochondrion | 2.3.1.15 | Gpat2 or ENSG00000186281 | -
AGPAT1B mitoMap 1-Acyl-sn-glycerol 3-phosphate + Acyl-CoA --> Phosphatidate + CoA | Palmitoyl-CoA + 1-Acyl-sn-glycerol 3-phosphate -> CoA + Phosphatidate | mitochondrion | 2.3.1.51 | Agpat5 or ENSG00000155189 | -
CYTK1m ATP + CMP --> ADP + CDP | ATP + CMP <-> ADP + CDP | mitochondrion | 2.7.4.14 | Cmpk2 or ENSG00000134326 | -
NDPK3m ATP + CDP --> ADP + CTP | ATP + CDP <-> ADP + CTP | mitochondrion | 2.7.4.6 | Nme4 or ENSG00000134326 | -

Genes: Pld3, ENSG00000105223, Gk, ENSG00000198814, Gpat2, ENSG00000186281, Agpat5, ENSG00000155189, Tamm41, ENSG00000144559, Pgs1, ENSG00000087157, Ptpmt1, ENSG00000110536, Crls1, ENSG00000088766, Cmpk2, ENSG00000134326, Nme4

Subsystem: Cardiolipin synthesis